EMBL GEMs Brevibacterium senegalense: Alternate Carbon Metabolism
Organism: Brevibacterium senegalense
61 reactions and 47 genes.
The model file names no subsystems; reactions are grouped by the subsystem or pathway that their identifiers have in BiGG, VMH, KEGG or MetaCyc, so a group may be only a fragment of its pathway.

1. 2hh24dd hydratase (2HH24DDH1)
   H2O + 2-Hydroxyhepta-2-4-dienedioate => 2,4-Dihydroxyhept-2-enedioate  (cytosol)
   Genes: WP_019158428.1

2. 2,4-dihydroxyhept-2-ene-1,7-dioic acid aldolase (DHEDAA), EC 4.1.2.52
   2,4-Dihydroxyhept-2-enedioate => Pyruvate + Succinic semialdehyde  (cytosol)
   Genes: WP_019159712.1

3. Methylisocitrate lyase (MCITL2), EC 4.1.3.30
   Methylisocitrate <=> Pyruvate + Succinate  (cytosol)
   Genes: WP_019159477.1

4. Propanoyl-CoA: succinate CoA-transferase (PPCSCT), EC 2.8.3.1
   Propanoyl-CoA + Succinate => Propionate (n-C3:0) + Succinyl-CoA  (cytosol)
   Genes: WP_019158572.1

5. Acetate-CoA ligase (ADP-forming) (ACCOAL), EC 6.2.1.13
   ATP + CoA + Propionate (n-C3:0) => ADP + Phosphate + Propanoyl-CoA  (cytosol)
   Genes: WP_019158679.1

6. 2-methylcitrate synthase (MCITS), EC 2.3.3.5
   H2O + Oxaloacetate + Propanoyl-CoA => 2-Methylcitrate + CoA + H+  (cytosol)

7. 2-methylcitrate dehydratase (MCITD), EC 4.2.1.79
   2-Methylcitrate => Cis-2-Methylaconitate + H2O  (cytosol)
   Genes: WP_019159478.1

8. 2-methylisocitrate dehydratase (MICITDr), EC 4.2.1.99
   Cis-2-Methylaconitate + H2O <=> Methylisocitrate  (cytosol)
   Genes: WP_019159148.1 or WP_019159742.1

9. Pyruvate synthase (POR3b)
   2-Oxobutanoate + CoA + Ferredoxin (oxidized form 4:2) <=> CO2 + H+ + Propanoyl-CoA + Ferredoxin (reduced form 4:2)  (cytosol)

10. Butyraldehyde:ferredoxin oxidoreductase (BUTAFDOR)
   Butanal + H2O + Ferredoxin (oxidized form 4:2) <=> Butyrate (n-C4:0) + 3 H+ + Ferredoxin (reduced form 4:2)  (cytosol)

11. 3-methyl-2-oxobutanoate dehydrogenase (ferredoxin) (VOR2b)
   3-Methyl-2-oxobutanoate + CoA + Ferredoxin (oxidized form 4:2) <=> CO2 + H+ + Isobutyryl-CoA + Ferredoxin (reduced form 4:2)  (cytosol)

12. 3-methyl-2-oxopentanoate dehydrogenase (ferredoxin) (VOR3b)
   (S)-3-Methyl-2-oxopentanoate + CoA + Ferredoxin (oxidized form 4:2) <=> CO2 + H+ + 2-Methylbutanoyl-CoA + Ferredoxin (reduced form 4:2)  (cytosol)

13. 5-dehydro-D-gluconate reductase (5DGLCNR), EC 1.1.1.69
   5-Dehydro-D-gluconate + H+ + NADPH <=> D-Gluconate + NADP+  (cytosol)
   Genes: WP_019158146.1 or WP_019159065.1

14. N-acetylglucosamine-6-phosphate deacetylase (AGDC), EC 3.5.1.25
   N-Acetyl-D-glucosamine 6-phosphate + H2O => Acetate + D-Glucosamine 6-phosphate  (cytosol)

15. Glucosamine-6-phosphate deaminase (G6PDA), EC 3.5.99.6
   D-Glucosamine 6-phosphate + H2O => D-Fructose 6-phosphate + Ammonium  (cytosol)
   Genes: WP_019159284.1

16. Mannose-6-phosphate isomerase (MAN6PI), EC 5.3.1.8
   D-Mannose 6-phosphate <=> D-Fructose 6-phosphate  (cytosol)
   Genes: WP_019159335.1 or WP_026077489.1

17. Alcohol dehydrogenase (glycerol) (ALCD19), EC 1.1.1.72
   D-Glyceraldehyde + H+ + NADH <=> Glycerol + NAD+  (cytosol)
   Genes: WP_019158911.1

18. Glycerol kinase (GLYK), EC 2.7.1.30
   ATP + Glycerol => ADP + Glycerol 3-phosphate + H+  (cytosol)
   Genes: WP_019157583.1

19. Aldehyde dehydrogenase (phenylacetaldehyde, NAD) (ALDD19xr), EC 1.2.1.5
   H2O + NAD+ + Phenylacetaldehyde <=> 2 H+ + NADH + Phenylacetic acid  (cytosol)
   Genes: WP_019158413.1 or WP_019159950.1 or WP_026077353.1

20. Aldehyde dehydrogenase (propanal, NADP) (ALDD3y)
   H2O + NADP+ + Propanal => 2 H+ + NADPH + Propionate (n-C3:0)  (cytosol)
   Genes: WP_019157896.1

21. Aldehyde dehydrogenase (butanal, NAD) (ALDD4)
   Butanal + H2O + NAD+ => Butyrate (n-C4:0) + 2 H+ + NADH  (cytosol)
   Genes: WP_019158413.1

22. 3,5-cyclic-nucleotide phosphodiesterase (CDGUNPD)
   H2O + Cyclic diguanosine monophosphate => H+ + 5-Phosphoguanylyl(3->5)guanosine  (cytosol)
   Genes: WP_019158114.1 or WP_019159247.1 or WP_019159406.1

23. Formyl-CoA Transferase (FORCT), EC 2.8.3.16
   Formyl-CoA + Oxalate <=> Formate + Oxalyl-CoA  (cytosol)
   Genes: WP_083882810.1

24. Galactokinase (GALKr), EC 2.7.1.6
   ATP + D-Galactose <=> ADP + Alpha-D-Galactose 1-phosphate + H+  (cytosol)

25. UDPglucose--hexose-1-phosphate uridylyltransferase (UGLT), EC 2.7.7.12
   Alpha-D-Galactose 1-phosphate + UDPglucose <=> D-Glucose 1-phosphate + UDPgalactose  (cytosol)

26. Maltodextrin phosphorylase (maltopentaose) (MLTP1), EC 2.4.1.1
   Maltopentaose + Phosphate <=> D-Glucose 1-phosphate + Maltotetraose  (cytosol)
   Genes: WP_019159693.1

27. Maltodextrin phosphorylase (maltohexaose) (MLTP2), EC 2.4.1.1
   Maltohexaose + Phosphate <=> D-Glucose 1-phosphate + Maltopentaose  (cytosol)
   Genes: WP_019159693.1

28. Maltodextrin phosphorylase (maltoheptaose) (MLTP3), EC 2.4.1.1
   Maltoheptaose + Phosphate <=> D-Glucose 1-phosphate + Maltohexaose  (cytosol)
   Genes: WP_019159693.1

29. Phosphoglucomutase (PGMT), EC 5.4.2.5
   D-Glucose 1-phosphate <=> D-Glucose 6-phosphate  (cytosol)
   Genes: WP_019158568.1

30. Alpha,alpha-trehalose-phosphate synthase (UDP-forming) (TRE6PS), EC 2.4.1.15
   D-Glucose 6-phosphate + UDPglucose => H+ + Alpha,alpha'-Trehalose 6-phosphate + UDP  (cytosol)
   Genes: WP_019158142.1

31. Trehalose-phosphatase (TRE6PP), EC 3.1.3.12
   H2O + Alpha,alpha'-Trehalose 6-phosphate => Phosphate + Trehalose  (cytosol)
   Genes: WP_019159649.1 and WP_083882719.1

32. Maltose trehalose isomerase (MTI), EC 5.4.99.16
   Trehalose <=> Maltose  (cytosol)

33. UDPglucose 4-epimerase (UDPG4E), EC 5.1.3.2
   UDPglucose <=> UDPgalactose  (cytosol)
   Genes: WP_019158041.1

34. Glucarate dehydratase (GLCRD), EC 4.2.1.40
   D-Glucarate => 5-Dehydro-4-deoxy-D-glucarate + H2O  (cytosol)

35. 5-dehydro-4-deoxyglucarate aldolase (GLCRAL), EC 4.1.2.20
   5-Dehydro-4-deoxy-D-glucarate => 2-Hydroxy-3-oxopropanoate + Pyruvate  (cytosol)
   Genes: WP_019159712.1

36. Hydroxypyruvate isomerase (HPYRI), EC 5.3.1.22
   Hydroxypyruvate <=> 2-Hydroxy-3-oxopropanoate  (cytosol)

37. Hydroxypyruvate reductase (NADH) (HPYRRx), EC 1.1.1.81
   H+ + Hydroxypyruvate + NADH => (R)-Glycerate + NAD+  (cytosol)
   Genes: WP_019481145.1

38. Hydroxypyruvate reductase (NADPH) (HPYRRy), EC 1.1.1.81
   H+ + Hydroxypyruvate + NADPH => (R)-Glycerate + NADP+  (cytosol)
   Genes: WP_019481145.1

39. B-galactosidase (LACZpp), EC 3.2.1.23
   H2O + Lactose => D-Galactose + D-Glucose  (periplasm)

40. Lactaldehyde dehydrogenase (LCADi), EC 1.2.1.22
   H2O + L-Lactaldehyde + NAD+ => 2 H+ + L-Lactate + NADH  (cytosol)
   Genes: WP_019157896.1 or WP_019158413.1 or WP_019158911.1

41. Lacaldehyde reductase (S-propane-1,2-diol forming) (LCARS), EC 1.1.1.77
   H+ + L-Lactaldehyde + NADH <=> (S)-Propane-1,2-diol + NAD+  (cytosol)

42. Malate decarboxylating oxidoreductase (decarboxylating) (MALDDH), EC 1.1.1.83
   D-Malate + NAD+ => CO2 + NADH + Pyruvate  (cytosol)
   Genes: WP_019158723.1

43. 2-oxopent-4-enoate hydratase (OP4ENH), EC 4.2.1.80
   H2O + 2-Oxopent-4-enoate => 4-Hydroxy-2-oxopentanoate  (cytosol)
   Genes: WP_019158179.1 or WP_019158428.1

44. 4-hydroxy-2-oxopentanoate aldolase (HOPNTAL), EC 4.1.3.39
   4-Hydroxy-2-oxopentanoate => Acetaldehyde + Pyruvate  (cytosol)

45. Aldehyde dehydrogenase (acetaldehyde, NAD) (ALDD2x), EC 1.2.1.5
   Acetaldehyde + H2O + NAD+ => Acetate + 2 H+ + NADH  (cytosol)
   Genes: WP_019157896.1 or WP_019158129.1 or WP_019158413.1 or WP_019159950.1 or WP_026077353.1

46. Aldehyde dehydrogenase (acetaldehyde, NADP) (ALDD2y), EC 1.2.1.5
   Acetaldehyde + H2O + NADP+ => Acetate + 2 H+ + NADPH  (cytosol)
   Genes: WP_019157896.1

47. Ring 1,2-phenylacetyl-CoA epoxidase (NADPH) (PACCOAE)
   H+ + NADPH + O2 + Phenylacetyl-CoA => H2O + NADP+ + Ring 1,2-epoxyphenylacetyl-CoA  (cytosol)

48. Ring 1,2-epoxyphenylacetyl-CoA isomerase (oxepin-CoA forming) (REPHACCOAI)
   Ring 1,2-epoxyphenylacetyl-CoA <=> 2-oxepin-2(3H)-ylideneacetyl-CoA  (cytosol)
   Genes: WP_019158067.1

49. Oxepin-CoA hydrolase/ 3-oxo-5,6-dehydrosuberyl-CoA semialdehyde dehydrogenase (NADP+) (OXCOAHDH)
   2-oxepin-2(3H)-ylideneacetyl-CoA + 2 H2O + NADP+ => 3-oxo-5,6-dehydrosuberyl-CoA + 2 H+ + NADPH  (cytosol)
   Genes: WP_019159516.1

50. 3-oxo-5,6-dehydrosuberyl-CoA thiolase (OXDHCOAT), EC 2.3.1.223
   3-oxo-5,6-dehydrosuberyl-CoA + CoA => 2,3-dehydroadipyl-CoA + Acetyl-CoA  (cytosol)
   Genes: WP_019158067.1 and WP_019158576.1

51. 2,3-dehydroadipyl-CoA hydratase (DHACOAH), EC 4.2.1.17
   2,3-dehydroadipyl-CoA + H2O <=> (3S)-3-Hydroxyadipyl-CoA  (cytosol)
   Genes: WP_019158135.1 or WP_019158337.1 or WP_019159019.1

52. 3-hydroxyadipyl-CoA dehydrogenase (NAD+) (HADPCOADH3), EC 1.1.1.35
   (3S)-3-Hydroxyadipyl-CoA + NAD+ <=> H+ + NADH + 3-Oxoadipyl-CoA  (cytosol)
   Genes: WP_019158061.1

53. Phosphoglycolate phosphatase (PGLYCP), EC 3.1.3.18
   2-Phosphoglycolate + H2O => Glycolate + Phosphate  (cytosol)
   Genes: WP_019159264.1

54. Glycolate oxidase (GLYCTO2)
   Glycolate + Ubiquinone-8 => Glyoxylate + Ubiquinol-8  (cytosol)
   Genes: WP_019158806.1

55. Glycolate oxidase (GLYCTO3)
   Glycolate + Menaquinone 8 => Glyoxylate + Menaquinol 8  (cytosol)
   Genes: WP_019158806.1

56. Glycolate oxidase (GLYCTO4)
   2-Demethylmenaquinone 8 + Glycolate => 2-Demethylmenaquinol 8 + Glyoxylate  (cytosol)
   Genes: WP_019158806.1

57. Phosphomannomutase (PMANM), EC 5.4.2.8
   D-Mannose 1-phosphate <=> D-Mannose 6-phosphate  (cytosol)
   Genes: WP_019157920.1 or WP_019157977.1 or WP_019159178.1

58. Mannose 6-phosphate phosphatase (MN6PP)
   H2O + D-Mannose 6-phosphate => D-Mannose + Phosphate  (cytosol)
   Genes: WP_019159846.1

59. Hexokinase (D-mannose:ATP) (HEX4), EC 2.7.1.7
   ATP + D-Mannose => ADP + H+ + D-Mannose 6-phosphate  (cytosol)

60. Xylose isomerase (XYLI1), EC 5.3.1.5
   D-Xylose <=> D-Xylulose  (cytosol)

61. Xylulokinase (XYLK), EC 2.7.1.17
   ATP + D-Xylulose => ADP + H+ + D-Xylulose 5-phosphate  (cytosol)
   Genes: WP_019160140.1